Pyrimidine metabolism in an organism or community that the file does not name
Subsystem of CBE_2026 (Harry-Pollitt/cbe_draft_gem), a genome-scale metabolic model of an organism or community that the file does not name. It holds 5 reactions and 4 genes.
The model file names no subsystems; reactions are grouped by the subsystem or pathway that their identifiers have in BiGG, VMH, KEGG or MetaCyc, so a group may be only a fragment of its pathway.

- DCMP + H2O + H+ => DUMP + Ammonium in the cytosol. DCMP deaminase (EC 3.5.4.12), encoded by LKBDOH_00414. Rhea 22927, 22926; KEGG R01663; MetaNetX MNXR155691, MNXR97185.
- DUMP + H+ + 5,10-Methylenetetrahydrofolate + Nicotinamide adenine dinucleotide phosphate - reduced => DTMP + Nicotinamide adenine dinucleotide phosphate + 5,6,7,8-Tetrahydrofolate in the cytosol. Thymidylate synthase (FAD dependent) (EC 1.5.1.3, 2.1.1.45, 2.1.1.148), encoded by LKBDOH_02612. Rhea 29046, 29044; KEGG R06613; MetaNetX MNXR188918, MNXR104890.
- Cytosine + Alpha-D-Ribose 1-phosphate <=> Cytidine + Phosphate in the cytosol. Pyrimidine-nucleoside phosphorylase (cytosine) (EC 2.4.2.2), encoded by LKBDOH_01536. Rhea 52542, 52543; KEGG R02296; MetaNetX MNXR188732, MNXR103376.
- Cytidine + ITP => CMP + H+ + IDP in the cytosol. ITP:cytidine 5'-phosphotransferase (EC 2.7.1.48), encoded by LKBDOH_00339. KEGG R00962; MetaNetX MNXR100885, MNXR189682.
- ITP + Uridine => H+ + IDP + UMP in the cytosol. Uridine kinase (ITP:Uridine) (EC 2.7.1.48), encoded by LKBDOH_00339. KEGG R00970; MetaNetX MNXR189906, MNXR105164.

Genes: LKBDOH_00414, LKBDOH_00339, LKBDOH_01536, LKBDOH_02612